Pathway: One carbon pool by folate - Mycolicibacterium sp. ELW1
KEGG pathway myce00670
Organism: Mycolicibacterium sp. ELW1
Derived from the reference map by orthology, which does not show that the pathway is active here.
Only part of this genome's gene assignments is listed here.
Class: Metabolism > Metabolism of cofactors and vitamins

Reactions
  L-Methionine => S-Adenosyl-L-methionine. Orthophosphate + Diphosphate + S-Adenosyl-L-methionine <=> ATP + L-Methionine + H2O (R00177, EC 2.5.1.6). Catalysed by S-adenosylmethionine synthetase: metK (ACRDU6_20115).
  Tetrahydrofolate <=> 5,10-Methylenetetrahydrofolate. [Protein]-S8-aminomethyldihydrolipoyllysine + Tetrahydrofolate <=> Dihydrolipoylprotein + 5,10-Methylenetetrahydrofolate + Ammonia (R04125, EC 2.1.2.10). Catalysed by glycine cleavage system T protein (aminomethyltransferase): gcvT (ACRDU6_15095).
  5,10-Methylenetetrahydrofolate <=> Tetrahydrofolate. 5,10-Methylenetetrahydrofolate + dUMP + NADPH + H+ <=> Tetrahydrofolate + dTMP + NADP+ (R06613, EC 2.1.1.148). Catalysed by thymidylate synthase (FAD): thyX (ACRDU6_21815).
  5,10-Methenyltetrahydrofolate => Folinic acid. Folinic acid <=> 5,10-Methenyltetrahydrofolate + H2O (R02300, EC 2.1.2.10). Catalysed by glycine cleavage system T protein (aminomethyltransferase): gcvT.
  10-Formyltetrahydrofolate => Tetrahydrofolate. 10-Formyltetrahydrofolate + H2O <=> Formate + Tetrahydrofolate (R00944, EC 3.5.1.10). Catalysed by formyltetrahydrofolate deformylase: purU (ACRDU6_14300).
  10-Formyltetrahydrofolate <=> Tetrahydrofolate. 10-Formyltetrahydrofolate + 1-(5'-Phosphoribosyl)-5-amino-4-imidazolecarboxamide <=> Tetrahydrofolate + 1-(5'-Phosphoribosyl)-5-formamido-4-imidazolecarboxamide (R04560, EC 2.1.2.3). Catalysed by phosphoribosylaminoimidazolecarboxamide formyltransferase / IMP cyclohydrolase: purH (ACRDU6_27160).
  L-Homocysteine => L-Methionine. S-Methyl-L-methionine + L-Homocysteine <=> 2 L-Methionine (R11063, EC 2.1.1.10). Catalysed by homocysteine S-methyltransferase: mmuM (ACRDU6_03055).

Other genes on the map
  lpdA (ACRDU6_07020): dihydrolipoyl dehydrogenase [K00382; EC 1.8.1.4]
